Path2Models BMID000000140244: Glycerophospholipid metabolism
Organism: Rhodobacter sphaeroides (strain KD131 / KCTC 12085)
28 reactions and 33 genes.
The model assigns no subsystems; reactions are grouped by the KEGG pathway of their KEGG reaction, so a group may be only a fragment of its pathway. Arrows are two-way because the pipeline did not curate directions.

1. CDP-diacylglycerol:L-serine 3-phosphatidyltransferase, EC 2.7.8.8
   H(+) + CMP + 3-sn-phosphatidyl-L-serine <-> a CDP-diacylglycerol + L-serine  (intracellular)
   Genes: RSKD131_2078 or MetaCyc_GH1P_2104_MONOMER

2. CDP-diacylglycerol:choline O-phosphatidyltransferase, EC 2.7.8.24
   H(+) + a 1,2-diacyl-sn-glycero-3-phosphocholine + CMP <-> a CDP-diacylglycerol + choline  (intracellular)
   Genes: RSKD131_1903

3. CTP:phosphatidate cytidyltransferase, EC 2.7.7.41
   H(+) + diphosphate(3-) + a CDP-diacylglycerol <-> H(+) + a 1,2-diacylglycerol-3-phosphate + CTP(3-)  (intracellular)
   Genes: RSKD131_1024 or MetaCyc_GH1P_1033_MONOMER

4. acyl-CoA:1-acyl-sn-glycerol-3-phosphate 2-O-acyltransferase, EC 2.3.1.51
   a 1,2-diacylglycerol-3-phosphate + CoA <-> 1-acyl-sn-glycerol 3-phosphate + acyl-CoA  (intracellular)
   Genes: RSKD131_2093 or RSKD131_3153

5. acyl-CoA:sn-glycerol-3-phosphate 1-O-acyltransferase, EC 2.3.1.15
   CoA + 1-acyl-sn-glycerol 3-phosphate <-> acyl-CoA + sn-glycerol 3-phosphate(2-)  (intracellular)
   Genes: RSKD131_0925 or RSKD131_2396 or MetaCyc_GH1P_934_MONOMER

6. sn-Glycerol-3-phosphate:NAD+ 2-oxidoreductase, EC 1.1.1.261, 1.1.1.8, 1.1.1.94
   H(+) + NADH(2-) + glycerone phosphate <-> sn-glycerol 3-phosphate(2-) + NAD(+)  (intracellular)
   Genes: RSKD131_2903

7. sn-Glycerol-3-phosphate:NADP+ 2-oxidoreductase, EC 1.1.1.261, 1.1.1.94
   H(+) + NADPH + glycerone phosphate <-> NADP(+) + sn-glycerol 3-phosphate(2-)  (intracellular)
   Genes: RSKD131_2903 or MetaCyc_GH1P_4388_MONOMER or MetaCyc_GH1P_993_MONOMER or MetaCyc_GH1P_2944_MONOMER

8. sn-Glycerol-3-phosphate:(acceptor) 2-oxidoreductase, EC 1.1.5.3, 1.1.99.5
   H(+) + sn-glycerol 3-phosphate(2-) + FAD <-> H(+) + FADH2 + glycerone phosphate  (intracellular)
   Genes: RSKD131_0984 or RSKD131_4319

9. Phosphatidylglycerophosphate phosphohydrolase, EC 3.1.3.27
   H2O + 3-(3-sn-phosphatidyl)-sn-glycerol 1-phosphate <-> sn-glycerol 3-phosphate(2-) + phosphate  (intracellular)
   Genes: RSKD131_1127 or MetaCyc_GH1P_1137_MONOMER

10. CDP-diacylglycerol:sn-glycerol-3-phosphate 3-phosphatidyltransferase, EC 2.7.8.5
   H(+) + CMP + 3-(3-sn-phosphatidyl)-sn-glycerol 1-phosphate <-> a CDP-diacylglycerol + sn-glycerol 3-phosphate(2-)  (intracellular)
   Genes: RSKD131_2467 or MetaCyc_GH1P_2499_MONOMER

11. ATP:1,2-diacylglycerol 3-phosphotransferase, EC 2.7.1.107
   H(+) + a 1,2-diacylglycerol-3-phosphate + ADP <-> ATP + 1,2-diacyl-sn-glycerol  (intracellular)
   Genes: RSKD131_3264 or MetaCyc_GH1P_3315_MONOMER or MetaCyc_GH1P_1689_MONOMER

12. S-adenosyl-L-methionine:1,2-diacyl-sn-glycerol 3-amino-3-carboxypropyltransferase
   H(+) + a diacylglycerolhomoserine + 5'-S-methyl-5'-thioadenosine <-> S-adenosyl-L-methionine + 1,2-diacyl-sn-glycerol  (intracellular)
   Genes: RSKD131_2227 or MetaCyc_GH1P_2254_MONOMER

13. 1,2-diacyl-sn-glycerol 3-phosphate phosphohydrolase, EC 3.1.3.4, 3.1.3.81
   1,2-diacyl-sn-glycerol + phosphate <-> a 1,2-diacylglycerol-3-phosphate + H2O  (intracellular)
   Genes: RSKD131_3264

14. CTP:1,2-diacyl-sn-glycerol 3-phosphotransferase, EC 2.7.1.174
   H(+) + a 1,2-diacylglycerol-3-phosphate + CDP <-> 1,2-diacyl-sn-glycerol + CTP(3-)  (intracellular)
   Genes: RSKD131_3264

15. CDP-choline:1,2-diacyl-sn-glycerol cholinephosphotransferase, EC 2.7.8.2
   H(+) + a 1,2-diacyl-sn-glycero-3-phosphocholine + CMP <-> CDP-choline(1-) + 1,2-diacyl-sn-glycerol  (intracellular)

16. CTP:choline-phosphate cytidylyltransferase, EC 2.7.7.15
   H(+) + choline phosphate + CTP(3-) <-> H(+) + diphosphate(3-) + CDP-choline(1-)  (intracellular)

17. S-Adenosyl-L-methionine:phosphatidyl-N-dimethylethanolamine N-methyltransferase, EC 2.1.1.16, 2.1.1.71
   H(+) + a 1,2-diacyl-sn-glycero-3-phosphocholine + S-adenosyl-L-homocysteine <-> S-adenosyl-L-methionine + phosphatidyl-N,N-dimethylethanolamine  (intracellular)
   Genes: RSKD131_2079 or MetaCyc_GH1P_2105_MONOMER

18. S-Adenosyl-L-methionine:phosphatidyl-N-methylethanolamine N-methyltransferase, EC 2.1.1.16, 2.1.1.71
   H(+) + S-adenosyl-L-homocysteine + phosphatidyl-N,N-dimethylethanolamine <-> S-adenosyl-L-methionine + phosphatidyl-N-methylethanolamine  (intracellular)
   Genes: RSKD131_2079 or MetaCyc_GH1P_2105_MONOMER

19. S-Adenosyl-L-methionine:phosphatidylethanolamine N-methyltransferase, EC 2.1.1.17
   H(+) + S-adenosyl-L-homocysteine + phosphatidyl-N-methylethanolamine <-> S-adenosyl-L-methionine + sn-glycero-3-phosphoethanolamine zwitterion  (intracellular)
   Genes: RSKD131_2079 or MetaCyc_GH1P_2105_MONOMER

20. S-adenosylmethionine:diacylglycerylhomoserine N-methyltransferase (diacylglyceryl-N,N,N-trimethylhomoserine-forming)
   3 H(+) + a diacylglyceryl-N,N,N-trimethylhomoserine + 3 S-adenosyl-L-homocysteine <-> a diacylglycerolhomoserine + 3 S-adenosyl-L-methionine  (intracellular)
   Genes: RSKD131_2228 or MetaCyc_GH1P_2255_MONOMER

21. 1-Acyl-sn-glycero-3-phosphoethanolamine aldehydohydrolase, EC 3.1.1.5
   H2O + 1-acyl-sn-glycero-3-phosphoethanolamine <-> H(+) + sn-glycero-3-phosphoethanolamine zwitterion + fatty acid anion  (intracellular)
   Genes: RSKD131_0734

22. L-2-Lysophosphatidylethanolamine aldehydohydrolase, EC 3.1.1.5
   H2O + 2-acyl-sn-glycero-3-phosphoethanolamine <-> sn-glycero-3-phosphoethanolamine zwitterion + fatty acid anion  (intracellular)
   Genes: RSKD131_0734

23. R02744, EC 3.1.1.5
   H2O + 2-acylglycerophosphocholine <-> H(+) + L-alpha-glycerophosphocholine + fatty acid anion  (intracellular)
   Genes: RSKD131_0734

24. 1-Acyl-sn-glycero-3-phosphocholine acylhydrolase, EC 3.1.1.4, 3.1.1.5
   H2O + 1-acylglycerophosphocholine <-> L-alpha-glycerophosphocholine + fatty acid anion  (intracellular)
   Genes: RSKD131_0734

25. Phsophatidyl-L-serine carboxy-lyase, EC 4.1.1.65
   H(+) + 3-sn-phosphatidyl-L-serine <-> CO(2) + sn-glycero-3-phosphoethanolamine zwitterion  (intracellular)
   Genes: RSKD131_2077 or MetaCyc_GH1P_2103_MONOMER

26. L-1-phosphatidylethanolamine:L-serine phosphatidyltransferase, EC 2.7.8.29
   ethanolamine + 3-sn-phosphatidyl-L-serine <-> sn-glycero-3-phosphoethanolamine zwitterion + L-serine  (intracellular)
   Genes: RSKD131_2077

27. ATP:choline phosphotransferase, EC 2.7.1.32
   H(+) + choline phosphate + ADP <-> ATP + choline  (intracellular)
   Genes: MetaCyc_GH1P_2881_MONOMER

28. ATP:ethanolamine O-phosphotransferase, EC 2.7.1.82
   H(+) + phosphoethanolamine + ADP <-> ethanolamine + ATP  (intracellular)
   Genes: MetaCyc_GH1P_2881_MONOMER

Genes: RSKD131_2078, MetaCyc_GH1P_2104_MONOMER, RSKD131_2093, RSKD131_3153, RSKD131_0925, RSKD131_2396, MetaCyc_GH1P_934_MONOMER, RSKD131_3264, MetaCyc_GH1P_3315_MONOMER, MetaCyc_GH1P_1689_MONOMER, RSKD131_1903, RSKD131_2903, MetaCyc_GH1P_4388_MONOMER, MetaCyc_GH1P_993_MONOMER, MetaCyc_GH1P_2944_MONOMER, RSKD131_0984, RSKD131_4319, RSKD131_1127, MetaCyc_GH1P_1137_MONOMER, RSKD131_0734, RSKD131_1024, MetaCyc_GH1P_1033_MONOMER, RSKD131_2077, MetaCyc_GH1P_2103_MONOMER, RSKD131_2079, MetaCyc_GH1P_2105_MONOMER, RSKD131_2467, MetaCyc_GH1P_2499_MONOMER, RSKD131_2227, MetaCyc_GH1P_2254_MONOMER, RSKD131_2228, MetaCyc_GH1P_2255_MONOMER, MetaCyc_GH1P_2881_MONOMER